Model Exported from COBRA Toolbox (emilpaulitz/PCM): MetaCyc:pyrimidine salvage pathway
Organism: an organism or community that the file does not name
4 reactions and 3 genes.

1. GTP:uridine 5'-phosphotransferase, EC 2.7.1.48
   Uridine + Guanosine triphosphate + 4.70573 prot_Q9LK34 => H+, proton + Uridine 5-phosphate + Guanosine diphosphate  (chloroplast)
   Genes: At3g27190
   Note: Imported from aragem model, gpr from Uniprot

2. UMP:diphosphate phospho-alpha-D-ribosyltransferase, EC 2.4.2.9
   Diphosphate, Pyrophosphate + Uridine 5-phosphate + 1.46607 prot_Q9M336 => 5-Phosphoribosyl 1-pyrophosphate + Uracil  (chloroplast)
   Genes: At3g53900

3. UMP:diphosphate phospho-alpha-D-ribosyltransferase (reversible), EC 2.4.2.9
   5-Phosphoribosyl 1-pyrophosphate + Uracil + 1.46607 prot_Q9M336 => Diphosphate, Pyrophosphate + Uridine 5-phosphate  (chloroplast)
   Genes: At3g53900

4. GTP:uridine 5'-phosphotransferase, EC 2.7.1.48
   Uridine + Guanosine triphosphate + 4.72483 prot_Q9FKS0 => H+, proton + Uridine 5-phosphate + Guanosine diphosphate  (chloroplast)
   Genes: At5g40870
   Note: Imported from aragem model, gpr from Uniprot

Genes: At3g53900, At3g27190, At5g40870